Path2Models BMID000000140341: Glycerophospholipid metabolism
Organism: Yersinia pestis biovar Microtus str. 91001
29 reactions and 24 genes.
The model assigns no subsystems; reactions are grouped by the KEGG pathway of their KEGG reaction, so a group may be only a fragment of its pathway. Arrows are two-way because the pipeline did not curate directions.

reaction | equation | compartment | EC | gene rule | PMID
MNXR58187_i: CDP-diacylglycerol:L-serine 3-phosphatidyltransferase | H(+) + CMP + 3-sn-phosphatidyl-L-serine <=> a CDP-diacylglycerol + L-serine | intracellular | 2.7.8.8 | YP_0658 | -
MNXR5890_i: CTP:phosphatidate cytidyltransferase | H(+) + diphosphate(3-) + a CDP-diacylglycerol <=> H(+) + a 1,2-diacylglycerol-3-phosphate + CTP(3-) | intracellular | 2.7.7.41 | YP_0865 or YP_2800 | -
MNXR7806_i: acyl-CoA:1-acyl-sn-glycerol-3-phosphate 2-O-acyltransferase | a 1,2-diacylglycerol-3-phosphate + CoA <=> 1-acyl-sn-glycerol 3-phosphate + acyl-CoA | intracellular | 2.3.1.51 | YP_2988 | -
MNXR6027_i: acyl-CoA:sn-glycerol-3-phosphate 1-O-acyltransferase | CoA + 1-acyl-sn-glycerol 3-phosphate <=> acyl-CoA + sn-glycerol 3-phosphate(2-) | intracellular | 2.3.1.15 | YP_0468 or YP_2258 or YP_2962 | -
MNXR2803_i: sn-Glycero-3-phosphoethanolamine glycerophosphohydrolase | H2O + sn-glycero-3-phosphoethanolamine zwitterion <=> H(+) + ethanolamine + sn-glycerol 3-phosphate(2-) | intracellular | 3.1.4.2, 3.1.4.46 | YP_3221 or YP_3257 | -
MNXR57369_i: L-1-phosphatidylethanolamine:L-serine phosphatidyltransferase | ethanolamine + 3-sn-phosphatidyl-L-serine <=> sn-glycero-3-phosphoethanolamine zwitterion + L-serine | intracellular | 2.7.8.29 | YP_0519 | -
MNXR56216_i: Phosphatidylethanolamine 2-acylhydrolase | H2O + sn-glycero-3-phosphoethanolamine zwitterion <=> H(+) + fatty acid anion + 1-acyl-sn-glycero-3-phosphoethanolamine | intracellular | 3.1.1.4 | YP_3214 | -
MNXR56256_i: Phosphatidylcholine 1-acylhydrolase | H(+) + 2-acylglycerophosphocholine + fatty acid anion <=> H(+) + a 1,2-diacyl-sn-glycero-3-phosphocholine + H2O | intracellular | 3.1.1.32 | YP_3214 | -
MNXR59236_i: Phosphatidylcholine 2-acylhydrolase | H(+) + fatty acid anion + 1-acylglycerophosphocholine <=> H(+) + a 1,2-diacyl-sn-glycero-3-phosphocholine + H2O | intracellular | 3.1.1.4 | YP_3214 | -
MNXR59587_i: Phosphatidylserine 1-acylhydrolase | H2O + 3-sn-phosphatidyl-L-serine <=> 2-acyl-sn-glycero-3-phosphoserine + fatty acid anion | intracellular | 3.1.1.32 | YP_3214 | -
MNXR56235_i: Phosphatidylethanolamine 1-acylhydrolase | H2O + sn-glycero-3-phosphoethanolamine zwitterion <=> H(+) + fatty acid anion + 2-acyl-sn-glycero-3-phosphoethanolamine | intracellular | 3.1.1.32 | YP_3214 | -
MNXR56242_i: 1-Acyl-sn-glycero-3-phosphoethanolamine aldehydohydrolase | H2O + 1-acyl-sn-glycero-3-phosphoethanolamine <=> H(+) + sn-glycero-3-phosphoethanolamine zwitterion + fatty acid anion | intracellular | 3.1.1.5 | YP_3218 | -
MNXR5602_i: L-2-Lysophosphatidylethanolamine aldehydohydrolase | H2O + 2-acyl-sn-glycero-3-phosphoethanolamine <=> sn-glycero-3-phosphoethanolamine zwitterion + fatty acid anion | intracellular | 3.1.1.5 | YP_3218 | -
MNXR56382_i: R02744 | H2O + 2-acylglycerophosphocholine <=> H(+) + L-alpha-glycerophosphocholine + fatty acid anion | intracellular | 3.1.1.5 | YP_3218 | -
MNXR54747_i: 1-Acyl-sn-glycero-3-phosphocholine acylhydrolase | H2O + 1-acylglycerophosphocholine <=> L-alpha-glycerophosphocholine + fatty acid anion | intracellular | 3.1.1.4, 3.1.1.5 | YP_3218 | -
MNXR2802_i: sn-Glycero-3-phosphocholine glycerophosphohydrolase | H2O + L-alpha-glycerophosphocholine <=> H(+) + sn-glycerol 3-phosphate(2-) + choline | intracellular | 3.1.4.2, 3.1.4.46 | YP_3221 or YP_3257 | -
MNXR2438_i: sn-Glycerol-3-phosphate:NAD+ 2-oxidoreductase | H(+) + NADH(2-) + glycerone phosphate <=> sn-glycerol 3-phosphate(2-) + NAD(+) | intracellular | 1.1.1.261, 1.1.1.8, 1.1.1.94 | YP_0068 | -
MNXR2439_i: sn-Glycerol-3-phosphate:NADP+ 2-oxidoreductase | H(+) + NADPH + glycerone phosphate <=> NADP(+) + sn-glycerol 3-phosphate(2-) | intracellular | 1.1.1.261, 1.1.1.94 | YP_0068 | -
MNXR55514_i: sn-Glycerol-3-phosphate:(acceptor) 2-oxidoreductase | H(+) + sn-glycerol 3-phosphate(2-) + FAD <=> H(+) + FADH2 + glycerone phosphate | intracellular | 1.1.5.3, 1.1.99.5 | YP_3222 or YP_3223 or YP_3224 or YP_3299 | -
MNXR56093_i: Phosphatidylglycerophosphate phosphohydrolase | H2O + 3-(3-sn-phosphatidyl)-sn-glycerol 1-phosphate <=> sn-glycerol 3-phosphate(2-) + phosphate | intracellular | 3.1.3.27 | YP_0752 or YP_2022 | -
MNXR1099_i: CDP-diacylglycerol:sn-glycerol-3-phosphate 3-phosphatidyltransferase | H(+) + CMP + 3-(3-sn-phosphatidyl)-sn-glycerol 1-phosphate <=> a CDP-diacylglycerol + sn-glycerol 3-phosphate(2-) | intracellular | 2.7.8.5 | YP_1526 | -
MNXR6664_i: CDP-diacylglycerol phosphatidylhydrolase | H2O + a CDP-diacylglycerol <=> 2 H(+) + a 1,2-diacylglycerol-3-phosphate + CMP | intracellular | 3.6.1.26 | YP_3349 | -
MNXR1417_i: ATP:1,2-diacylglycerol 3-phosphotransferase | H(+) + a 1,2-diacylglycerol-3-phosphate + ADP <=> ATP + 1,2-diacyl-sn-glycerol | intracellular | 2.7.1.107 | YP_0469 | -
MNXR4097_i: 1,2-diacyl-sn-glycerol 3-phosphate phosphohydrolase | 1,2-diacyl-sn-glycerol + phosphate <=> a 1,2-diacylglycerol-3-phosphate + H2O | intracellular | 3.1.3.4, 3.1.3.81 | YP_0469 | -
MNXR61271_i: CTP:1,2-diacyl-sn-glycerol 3-phosphotransferase | H(+) + a 1,2-diacylglycerol-3-phosphate + CDP <=> 1,2-diacyl-sn-glycerol + CTP(3-) | intracellular | 2.7.1.174 | YP_0469 | -
MNXR59314_i: CDP-diacylglycerol:phosphatidylglycerol 3-phosphatidyltransferase | H(+) + CMP + a cardiolipin <=> a CDP-diacylglycerol + sn-glycerol 3-phosphate(2-) | intracellular | 2.7.8.-, 2.7.8.5 | YP_1986 | -
MNXR56282_i: R07390 | alditol + a cardiolipin <=> 2 sn-glycerol 3-phosphate(2-) | intracellular | 2.7.8.- | YP_1986 | -
MNXR56304_i: Phsophatidyl-L-serine carboxy-lyase | H(+) + 3-sn-phosphatidyl-L-serine <=> CO(2) + sn-glycero-3-phosphoethanolamine zwitterion | intracellular | 4.1.1.65 | YP_0519 | -
MNXR59726_i: 2-Acyl-sn-glycero-3-phosphoethanolamine O-acyltransferase | 2-acyl-sn-glycero-3-phosphoethanolamine + acyl-[acyl-carrier protein] <=> sn-glycero-3-phosphoethanolamine zwitterion + holo-[acyl-carrier protein] | intracellular | 2.3.1.40 | YP_2864 | -

Genes: YP_0658, YP_2988, YP_0468, YP_2258, YP_2962, YP_0469, YP_3214, YP_3221, YP_3257, YP_0068, YP_3222, YP_3223, YP_3224, YP_3299, YP_0752, YP_2022, YP_3218, YP_0865, YP_2800, YP_0519, YP_2864, YP_3349, YP_1526, YP_1986